Fructose and mannose metabolism in Gemella haemolysans ATCC 10379
Subsystem of AGORA 1.03 Gemella haemolysans ATCC 10379, a genome-scale metabolic model of Gemella haemolysans ATCC 10379. It holds 6 reactions and 6 genes.

reaction | equation | compartment | EC | gene rule | PMID
FBA2: D-Fructose 1-Phosphate D-Glyceraldehyde-3-Phosphate-Lyase | D-Fructose 1-phosphate <-> Dihydroxyacetone phosphate + D-Glyceraldehyde | cytosol | 4.1.2.13 | g.2189.peg.60 | -
TRIOK: Triokinase | ATP + D-Glyceraldehyde -> ADP + Glyceraldehyde 3-phosphate + H+ | cytosol | 2.7.1.28 | g.2189.peg.162 | -
FK: Fucokinase | ATP + L-fucose -> ADP + L-Fucose 1-phosphate + H+ | cytosol | 2.7.1.52 | g.2189.peg.1562 | -
MAN6PI: Mannose-6-Phosphate Isomerase | D-Mannose 6-phosphate <-> D-Fructose 6-phosphate | cytosol | 5.3.1.8 | g.2189.peg.1665 | -
XYLI2: xylose isomerase | D-glucose <-> D-Fructose | cytosol | 5.3.1.5 | g.2189.peg.75 | -
HEX7: Hexokinase (D-Fructose:ATP) | ATP + D-Fructose -> ADP + D-Fructose 6-phosphate + H+ | cytosol | 2.7.1.1, 2.7.1.4 | g.2189.peg.338 | -